bin99.mdl (vicru93/Community-scale-metabolic-modelling-in-AD): Lipopolysaccharide biosynthesis
Organism: an organism or community that the file does not name
16 reactions and 8 genes.
The model file names no subsystems; reactions are grouped by the subsystem or pathway that their identifiers have in BiGG, VMH, KEGG or MetaCyc, so a group may be only a fragment of its pathway.

1. D-glycero-beta-D-manno-heptose 1,7-bisphosphate 7-phosphohydrolase (rxn03919_c0), EC 3.1.3.82
   H2O + D-Glycero-D-manno-heptose1-7-bisphosphate -> Phosphate + D-Glycero-D-manno-heptose1-phosphate  (cytosol)
   Genes: bin99.fa_assembly.RAST.CDS.2094 and bin99.fa_assembly.RAST.CDS.2094_mRNA
   Rhea 28521, 28519; KEGG R05647; MetaNetX MNXR109733, MNXR142081

2. D-glycero-beta-D-manno-heptose-7-phosphate aldose-ketose-isomerase (rxn03917_c0), EC 5.3.1.28
   Sedoheptulose7-phosphate <-> D-Glycero-D-manno-heptose7-phosphate  (cytosol)
   Genes: bin99.fa_assembly.RAST.CDS.1048_mRNA and bin99.fa_assembly.RAST.CDS.1048
   Rhea 27492; KEGG R09768, R05645; MetaNetX MNXR104235, MNXR139387

3. (R)-3-Hydroxytetradecanoly-[acyl-carrier-protein]:UDP-N-acetyl-glucosamine 3-O-(3-hydroxytetradecanoyl)transferase (rxn06729_c0), EC 2.3.1.129
   UDP-N-acetylglucosamine + H+ + HMA -> UDP-3-O-(beta-hydroxymyristoyl)-N-acetylglucosamine + ACP  (cytosol)
   Genes: bin99.fa_assembly.RAST.CDS.1518_mRNA and bin99.fa_assembly.RAST.CDS.1518
   Rhea 13926, 13928; KEGG R04567; MetaNetX MNXR105028

4. UDP-3-O-[(3R)-3-hydroxymyristoyl]-N-acetylglucosamine amidohydrolase (rxn03146_c0), EC 3.5.1.108
   H2O + UDP-3-O-(beta-hydroxymyristoyl)-N-acetylglucosamine -> Acetate + UDP-3-O-(beta-hydroxymyristoyl)-D-glucosamine  (cytosol)
   Rhea 25210, 25212; KEGG R04587; MetaNetX MNXR105110, MNXR142041

5. (3R)-3-hydroxymyristoyl-[acyl-carrier protein]:UDP-3-O-[(3R)-3-hydroxymyristoyl]-alpha-D-glucosamine N-acetyltransferase (rxn06723_c0), EC 2.3.1.191
   UDP-3-O-(beta-hydroxymyristoyl)-D-glucosamine + HMA -> UDP-2,3-bis(3-hydroxytetradecanoyl)glucosamine + ACP  (cytosol)
   Rhea 17818, 17820; KEGG R04550; MetaNetX MNXR138889, MNXR142219

6. UDP-2,3-bis(3-hydroxytetradecanoyl)glucosamine:2,3-bis-(3-hydroxytetradecanoyl)-alpha-D-glucosaminyl-1-phosphate 2,3-bis(3-hydroxytetradecanoyl)-glucosaminyltransferase (rxn03159_c0), EC 2.4.1.182
   UDP-2,3-bis(3-hydroxytetradecanoyl)glucosamine + Lipid X -> UDP + Lipid A disaccharide  (cytosol)
   Rhea 22671, 22669; KEGG R04606; MetaNetX MNXR101119

7. ATP:2,3,2',3'-tetrakis(3-hydroxytetradecanoyl)-D-glucosaminyl-beta-D-1,6-glucosaminyl-alpha-phosphate 4-O'-phosphotransferase (rxn03181_c0), EC 2.7.1.130
   Lipid A disaccharide + ATP -> Lipid IV(A) + ADP + H+  (cytosol)
   Rhea 20701, 20703; KEGG R04657; MetaNetX MNXR104762

8. CMP-3-deoxy-D-manno-oct-2-ulosonate:lipid IVA 3-deoxy-D-manno-oct-2-ulosonate transferase (rxn03182_c0), EC 2.4.99.12
   CMP-KDO + Lipid IV(A) -> CMP + H+ + KDO-lipid IV(A)  (cytosol)
   Rhea 28067, 28069; KEGG R04658; MetaNetX MNXR101683

9. CMP-3-deoxy-D-manno-oct-2-ulosonate:(KDO)-lipid IVA 3-deoxy-D-manno-oct-2-ulosonate transferase (rxn03439_c0), EC 2.4.99.13
   KDO-lipid IV(A) + CMP-KDO -> CMP + H+ + kdo2-lipid iva  (cytosol)
   Rhea 28063, 28065; KEGG R06285, R05074; MetaNetX MNXR101684

10. Endotoxin Synthesis (lauroyl transferase) (rxn06865_c0), EC 2.3.1.-, 2.3.1.241
   kdo2-lipid iva + Dodecanoyl-ACP -> Lauroyl-KDO2-lipid IV(A) + ACP  (cytosol)
   Rhea 28445, 28443; KEGG R05146; MetaNetX MNXR116017, MNXR109353

11. UDP-2,3-bis[(3R)-3-hydroxymyristoyl]-alpha-D-glucosamine 2,3-bis[(3R)-3-hydroxymyristoyl]-beta-D-glucosaminyl 1-phosphate phosphohydrolase (rxn03130_c0), EC 3.6.1.54
   H2O + UDP-2,3-bis(3-hydroxytetradecanoyl)glucosamine -> 2 H+ + UMP + Lipid X  (cytosol)
   Rhea 25216, 25214; KEGG R04549; MetaNetX MNXR105170

12. D-glycero-alpha-D-manno-heptose 7-phosphate aldose-ketose-isomerase (rxn16611_c0), EC 5.3.1.28
   Sedoheptulose7-phosphate <-> (5R)-5-[(1R)-1-hydroxy-2-(phosphonatooxy)ethyl]-alpha-D-lyxopyranose  (cytosol)
   Genes: bin99.fa_assembly.RAST.CDS.1048_mRNA and bin99.fa_assembly.RAST.CDS.1048
   KEGG R09769; MetaNetX MNXR113173

13. ATP:D-glycero-alpha-D-manno-heptose 7-phosphate 1-phosphotransferase (rxn16612_c0), EC 2.7.1.168
   ATP + (5R)-5-[(1R)-1-hydroxy-2-(phosphonatooxy)ethyl]-alpha-D-lyxopyranose <-> ADP + H+ + (5R)-5-[(1R)-1-hydroxy-2-(phosphonatooxy)ethyl]-1-O-phosphonato-alpha-D-lyxopyranose  (cytosol)
   Genes: bin99.fa_assembly.RAST.CDS.1851_mRNA and bin99.fa_assembly.RAST.CDS.1851
   Rhea 27573; KEGG R09770; MetaNetX MNXR113174

14. phosphoenolpyruvate:D-arabinose-5-phosphate C-(1-carboxyvinyl)transferase (phosphate-hydrolysing, 2-carboxy-2-oxoethyl-forming) (rxn02331_c0), EC 4.1.2.16, 2.5.1.55
   H2O + Phosphoenolpyruvate + D-Arabinose5-phosphate -> 3-Deoxy-D-manno-octulosonate8-phosphate + Phosphate  (cytosol)
   Rhea 14054, 14056; KEGG R03254; MetaNetX MNXR100934

15. 3-Deoxy-D-manno-octulosonate-8-phosphate 8-phosphohydrolase (rxn02404_c0), EC 3.1.3.45
   H2O + 3-Deoxy-D-manno-octulosonate8-phosphate -> KDO + Phosphate  (cytosol)
   Rhea 11503, 11501; KEGG R03350; MetaNetX MNXR108110, MNXR100933

16. CTP:3-deoxy-D-manno-octulosonate cytidylyltransferase (rxn02405_c0), EC 2.7.7.38
   CTP + KDO -> CMP-KDO + PPi + H+  (cytosol)
   Rhea 23449, 23451; KEGG R03351; MetaNetX MNXR108111

Genes: bin99.fa_assembly.RAST.CDS.2094, bin99.fa_assembly.RAST.CDS.2094_mRNA, bin99.fa_assembly.RAST.CDS.1048_mRNA, bin99.fa_assembly.RAST.CDS.1048, bin99.fa_assembly.RAST.CDS.1518_mRNA, bin99.fa_assembly.RAST.CDS.1518, bin99.fa_assembly.RAST.CDS.1851_mRNA, bin99.fa_assembly.RAST.CDS.1851